1299998.0 (lanl/friendlyNets): One carbon pool by folate
Organism: Tractidigestivibacter scatoligenes
10 reactions and 8 genes.
The model file names no subsystems; reactions are grouped by the subsystem or pathway that their identifiers have in BiGG, VMH, KEGG or MetaCyc, so a group may be only a fragment of its pathway.

1. 5-methyltetrahydrofolate:NADP+ oxidoreductase, EC 1.5.1.20
   5-Methyltetrahydrofolate + NADP ⇌ 5-10-Methylenetetrahydrofolate + NADPH + H+  (cytosol)
   Genes: WP_059053267.1

2. 5,10-methylenetetrahydrofolate:NADP+ oxidoreductase, EC 1.5.1.5
   NADP + 5-10-Methylenetetrahydrofolate ⇌ 5-10-Methenyltetrahydrofolate + NADPH  (cytosol)
   Genes: WP_059054624.1

3. 5,10-Methenyltetrahydrofolate 5-hydrolase(decyclizing), EC 3.5.4.9
   H2O + 5-10-Methenyltetrahydrofolate ⇌ H+ + 10-Formyltetrahydrofolate  (cytosol)
   Genes: WP_059054624.1

4. 5-Formiminotetrahydrofolate ammonia-lyase (cyclizing), EC 4.3.1.4
   NH3 + 5-10-Methenyltetrahydrofolate → 5-Formiminotetrahydrofolate + 2 H+  (cytosol)
   Genes: WP_059054626.1

5. rxn03005, EC 2.1.2.2
   N-Formyl-GAR + 2 H+ + Tetrahydrofolate ⇌ GAR + H2O + 5-10-Methenyltetrahydrofolate  (cytosol)
   Genes: WP_059052556.1

6. S-Aminomethyldihydrolipoylprotein:(6S)-tetrahydrofolate aminomethyltransferase (ammonia-forming), EC 2.1.2.10
   H2O + 5-10-Methenyltetrahydrofolate ⇌ H+ + 5-Formyltetrahydrofolate  (cytosol)
   Genes: WP_059052419.1

7. 5-Formyltetrahydrofolate cyclo-ligase (ADP-forming), EC 6.3.3.2
   5-Formyltetrahydrofolate + ATP → ADP + Phosphate + 5-10-Methenyltetrahydrofolate  (cytosol)
   Genes: WP_059054532.1

8. Formate:tetrahydrofolate ligase (ADP-forming), EC 6.3.4.3
   ATP + Formate + Tetrahydrofolate → ADP + Phosphate + 10-Formyltetrahydrofolate  (cytosol)
   Genes: WP_059054629.1

9. 5,6,7,8-Tetrahydrofolate:NADP+ oxidoreductase, EC 1.5.1.3
   NADP + Tetrahydrofolate ⇌ NADPH + H+ + Dihydrofolate  (cytosol)
   Genes: WP_059054598.1

10. Dihydrofolate:NADP+ oxidoreductase, EC 1.5.1.3
   Dihydrofolate + NADP ⇌ Folate + NADPH + H+  (cytosol)
   Genes: WP_059054598.1